# Pantothenate and CoA biosynthesis - Asticcacaulis sp. MM231
KEGG pathway astm00770
Organism: Asticcacaulis sp. MM231 (Prokaryotes > Bacteria > Alphaproteobacteria > Asticcacaulis)
Projected from a reference pathway through KEGG orthologs, so not all of it need apply to this organism.
Only part of this genome's gene assignments is listed here.
Class: Metabolism > Metabolism of cofactors and vitamins

Coenzyme A biosynthesis, pantothenate => CoA (module M00120, complete in this genome)
Step 1: Pantothenate => D-4'-Phosphopantothenate. ATP + Pantothenate <=> ADP + D-4'-Phosphopantothenate (R03018, EC 2.7.1.33). Catalysed by type III pantothenate kinase: coaX (MMA231_01883).
Step 2: D-4'-Phosphopantothenate => (R)-4'-Phosphopantothenoyl-L-cysteine. Reaction R04230 or R04231.
Step 3: (R)-4'-Phosphopantothenoyl-L-cysteine => Pantetheine 4'-phosphate. Reaction R03269.
Step 4: Pantetheine 4'-phosphate <=> Dephospho-CoA. ATP + Pantetheine 4'-phosphate <=> Diphosphate + Dephospho-CoA (R03035, EC 2.7.7.3). Catalysed by pantetheine-phosphate adenylyltransferase: coaD (MMA231_01726).
Step 5: Dephospho-CoA => CoA. ATP + Dephospho-CoA <=> ADP + CoA (R00130, EC 2.7.1.24). Catalysed by dephospho-CoA kinase: coaE (MMA231_00170).

Pantothenate biosynthesis, valine/L-aspartate => pantothenate (module M00119, partly present)
Step 1: L-Valine <=> 3-Methyl-2-oxobutanoic acid. L-Valine + 2-Oxoglutarate <=> 3-Methyl-2-oxobutanoic acid + L-Glutamate (R01214, EC 2.6.1.42). Catalysed by branched-chain amino acid aminotransferase: ilvE (MMA231_00661).
Step 2: 3-Methyl-2-oxobutanoic acid => 2-Dehydropantoate. 5,10-Methylenetetrahydrofolate + 3-Methyl-2-oxobutanoic acid + H2O <=> Tetrahydrofolate + 2-Dehydropantoate (R01226, EC 2.1.2.11). Catalysed by 3-methyl-2-oxobutanoate hydroxymethyltransferase: panB (MMA231_01753).
Step 3: 2-Dehydropantoate <=> (R)-Pantoate. Reaction R02472.
Step 4: New starting compound: L-Aspartate => beta-Alanine. L-Aspartate <=> beta-Alanine + CO2 (R00489, EC 4.1.1.11). Catalysed by aspartate 1-decarboxylase: panD (MMA231_00356).
Step 5: (R)-Pantoate + beta-Alanine => Pantothenate. ATP + (R)-Pantoate + beta-Alanine <=> AMP + Diphosphate + Pantothenate (R02473, EC 6.3.2.1). Catalysed by pantoate--beta-alanine ligase: panC (MMA231_02762).

Further reactions
Pantetheine 4'-phosphate <=> Dephospho-CoA. Dephospho-CoA + H2O <=> Pantetheine 4'-phosphate + AMP (R03036, EC 3.6.1.9). Catalysed by nucleoside triphosphate diphosphatase: mazG (MMA231_01923).
CoA + Apo-[acyl-carrier protein] => Acyl-carrier protein + Adenosine 3',5'-bisphosphate. CoA + Apo-[acyl-carrier protein] <=> Adenosine 3',5'-bisphosphate + Acyl-carrier protein (R01625, EC 2.7.8.7). Catalysed by holo-[acyl-carrier protein] synthase: acpS (MMA231_02051).
Pyruvate => (S)-2-Acetolactate. (S)-2-Acetolactate + CO2 <=> 2 Pyruvate (R00226, EC 2.2.1.6). Catalysed by acetolactate synthase I/II/III large subunit: ilvG_1 (MMA231_00663), ilvG_2 (MMA231_02742).
(S)-2-Acetolactate => (R)-2,3-Dihydroxy-3-methylbutanoate. (R)-2,3-Dihydroxy-3-methylbutanoate + NADP+ <=> (S)-2-Acetolactate + NADPH + H+ (R04439, EC 1.1.1.86). Catalysed by ketol-acid reductoisomerase: ilvC_1 (MMA231_00664), ilvC_2 (MMA231_02122).
(R)-2,3-Dihydroxy-3-methylbutanoate => 3-Methyl-2-oxobutanoic acid. (R)-2,3-Dihydroxy-3-methylbutanoate <=> 3-Methyl-2-oxobutanoic acid + H2O (R04441, EC 4.2.1.9). Catalysed by dihydroxy-acid dehydratase: ilvD_2 (MMA231_00669).
Pantetheine => Pantetheine 4'-phosphate. ATP + Pantetheine <=> ADP + Pantetheine 4'-phosphate (R02971, EC 2.7.1.33). Catalysed by type III pantothenate kinase: coaX.
N-((R)-Pantothenoyl)-L-cysteine => (R)-4'-Phosphopantothenoyl-L-cysteine. ATP + N-((R)-Pantothenoyl)-L-cysteine <=> ADP + (R)-4'-Phosphopantothenoyl-L-cysteine (R04391, EC 2.7.1.33). Catalysed by type III pantothenate kinase: coaX.

Modules complete in this genome
Valine/isoleucine biosynthesis, pyruvate => valine / 2-oxobutanoate => isoleucine (M00019)
Coenzyme A biosynthesis, pantothenate => CoA (M00120)
